One subsystem of BiGGr 562_55235, a genome-scale metabolic model of Escherichia coli (genome 562.55235): 5 reactions and 5 genes.
The model file names no subsystems; reactions are grouped by the subsystem or pathway that their identifiers have in BiGG, VMH, KEGG or MetaCyc, so a group may be only a fragment of its pathway.

1. N-acetylglucosamine kinase, EC 2.7.1.59
   N-acetyl-D-glucosamine + ATP(4-) -> N-acetyl-D-glucosamine 6-phosphate(2-) + ADP(3-) + hydron  (cytosol)
   Genes: LEGNKFKD_02545

2. L-alanyl-gamma-glutamate epimerase, EC 5.1.1.20
   L-alanyl-D-glutamate(1-) <-> L-alanyl-L-glutamate(1-)  (cytosol)
   Genes: LEGNKFKD_02357

3. L-alanyl-gamma-L-glutamate peptidase, EC 3.4.13.18
   L-alanyl-L-glutamate(1-) + H2O -> L-alanine + L-glutamate(1-)  (cytosol)
   Genes: LEGNKFKD_03500

4. 1,6-anhydrous-N-Acetylmuramate kinase
   1,6-anhydro-N-acetyl-beta-muramate + ATP(4-) + H2O -> N-acetyl-beta-muramate 6-phosphate + ADP(3-) + hydron  (cytosol)
   Genes: LEGNKFKD_02069

5. D-alanine-D-alanine dipeptidase, EC 3.4.13.22
   D-alanyl-D-alanine zwitterion + H2O -> 2 D-alanine  (cytosol)
   Genes: LEGNKFKD_02203

Subsystem: Murein Recycling